One subsystem of AGORA2 Enterococcus faecalis T11, a genome-scale metabolic model of Enterococcus faecalis T11, version 2.01: 17 reactions and 15 genes.

reaction | equation | compartment | EC | gene rule | PMID
S-Adenosyl-L-methionine:zymosterol C-methyltransferase | S-Adenosyl-L-methionine + zymosterol <-> S-Adenosyl-L-homocysteine + Fecosterol + H+ | cytosol | - | EFMG_RS11625 or WP_002357569.1 | -
S-Adenosyl-L-methionine: Cycloartenol Methyltransferase | S-Adenosyl-L-methionine + Cycloartenol <-> 24-Methylenecycloartanol + S-Adenosyl-L-homocysteine + H+ | cytosol | - | WP_002357569.1 or EFMG_RS11625 | -
S-Adenosyl-L-methionine:5,7,4-trihydroxyflavone 4-O-methyltransferase | S-Adenosyl-L-methionine + Apigenin <-> Acacetin + S-Adenosyl-L-homocysteine + H+ | cytosol | - | WP_010706799.1 or EFMG_RS08470 | -
Deoxylimonate A-ring-lactonohydrolase | Deoxylimonate + H2O <-> Deoxylimononic acid D-ring-lactone + H+ | cytosol | - | EFMG_RS08745 | -
hydroxycinnamoyl-CoA:anthocyanidin 3,5-diglucoside 5-O-glucoside-6-O-hydroxycinnamoyltransferase | Caffeoyl-CoA + Pelargonidin 3,5-di-beta-D-glucoside <-> CoA + H+ + Pelargonidin 3-glucoside 5-caffeoylglucoside | cytosol | - | EFMG_RS08920 | -
hydroxycinnamoyl-CoA:anthocyanidin 3,5-diglucoside 5-O-glucoside-6-O-hydroxycinnamoyltransferase | Caffeoyl-CoA + Delphinidin 3,5-diglucoside <-> CoA + Delphinidin 3-glucoside 5-caffoyl-glucoside + H+ | cytosol | - | EFMG_RS08920 | -
hydroxycinnamoyl-CoA:anthocyanidin 3,5-diglucoside 5-O-glucoside-6-O-hydroxycinnamoyltransferase | 4-coumaroyl-CoA(4-) + Pelargonidin 3,5-di-beta-D-glucoside <-> Pelargonidin 3-O-beta-D-glucoside 5-O-(6-coumaroyl-beta-D-glucoside) + CoA | cytosol | - | EFMG_RS08920 | -
hydroxycinnamoyl-CoA:anthocyanidin 3,5-diglucoside 5-O-glucoside-6-O-hydroxycinnamoyltransferase | 4-coumaroyl-CoA(4-) + Delphinidin 3,5-diglucoside <-> Delphinidin 3-O-beta-D-glucoside 5-O-(6-coumaroyl-beta-D-glucoside) + CoA | cytosol | - | EFMG_RS08920 | -
hydroxycinnamoyl-CoA:anthocyanidin 3,5-diglucoside 5-O-glucoside-6-O-hydroxycinnamoyltransferase | Caffeoyl-CoA + Cyanin <-> Cyanidin 3-glucoside 5-caffeoylglucoside + CoA + H+ | cytosol | - | EFMG_RS08920 | -
hydroxycinnamoyl-CoA:anthocyanidin 3,5-diglucoside 5-O-glucoside-6-O-hydroxycinnamoyltransferase | 4-coumaroyl-CoA(4-) + Cyanin <-> Cyanidin 3-O-beta-D-glucoside 5-O-(6-coumaroyl-beta-D-glucoside) + CoA | cytosol | - | EFMG_RS08920 | -
(R)-mandelate:NAD+ 2-oxidoreductase | NAD+ + (R)-Mandelate <-> Benzoylformate + H+ + NADH | cytosol | - | WP_002381968.1 or EFMG_RS10085 | -
(R)-(+)-Citronellal:NAD+ Oxidoreductase | H2O + NAD+ + (R)-(+)-Citronellal <-> Citronellate + 2 H+ + NADH | cytosol | - | EFMG_RS10085 or WP_002381968.1 | -
(S)-(-)-Citronellal:NAD+ Oxidoreductase | H2O + NAD+ + (S)-3,7-Dimethyloct-6-enal <-> Citronellate + 2 H+ + NADH | cytosol | - | WP_002381968.1 or EFMG_RS10085 | -
thiomorpholine-3-carboxylate:NADP+ 5,6-oxidoreductase | NADP+ + Thiomorpholine 3-carboxylate <-> 3,4-Dehydrothiomorpholine-3-carboxylate + H+ + NADPH | cytosol | - | WP_002360528.1 or WP_002357432.1 | -
thiomorpholine-3-carboxylate:NAD+ 5,6-oxidoreductase | NAD+ + Thiomorpholine 3-carboxylate <-> 3,4-Dehydrothiomorpholine-3-carboxylate + H+ + NADH | cytosol | - | WP_002357432.1 or WP_002360528.1 | -
violaxanthin-neoxanthin isomerase (epoxide-opening) | Violaxanthin <-> Neoxanthin | cytosol | - | WP_002362550.1 or EFMG_RS08510 or WP_002358330.1 or WP_002359138.1 or WP_002359733.1 | -
violaxanthin-neoxanthin isomerase (epoxide-opening) | 9-cis-Neoxanthin <-> 9-cis-Violaxanthin | cytosol | - | WP_002359138.1 or WP_002359733.1 or WP_002362550.1 or EFMG_RS08510 or WP_002358330.1 | -

Genes: EFMG_RS11625, WP_002357569.1, EFMG_RS08745, EFMG_RS08920, WP_002381968.1, EFMG_RS10085, WP_010706799.1, EFMG_RS08470, WP_002360528.1, WP_002357432.1, WP_002362550.1, EFMG_RS08510, WP_002358330.1, WP_002359138.1, WP_002359733.1

Subsystem: Flavonoid, isoflavonoid, and polyphenol metabolism